# Cardiolipin Biosynthesis CL(i-12:0/a-15:0/i-14:0/i-18:0) (SMP0049923, PW050831)

Organism: Homo sapiens
Category: Disease

## Description
Cardiolipin (CL) is an important component of the inner mitochondrial membrane where it constitutes about 20% of the total lipid composition. It is essential for the optimal function of numerous enzymes that are involved in mitochondrial energy metabolism. (Wikipedia) Cardiolipin biosynthesis occurs mainly in the mitochondria, but there also exists an alternative synthesis route for CDP-diacylglycerol that takes place in the endoplasmic reticulum. This second route may supplement this pathway. All membrane-localized enzymes are coloured dark green in the image. First, dihydroxyacetone phosphate (or glycerone phosphate) from glycolysis is used by the cytosolic enzyme glycerol-3-phosphate dehydrogenase [NAD(+)] to synthesize sn-glycerol 3-phosphate. Second, the mitochondrial outer membrane enzyme glycerol-3-phosphate acyltransferase esterifies an acyl-group to the sn-1 position of sn-glycerol 3-phosphate to form 1-acyl-sn-glycerol 3-phosphate (lysophosphatidic acid or LPA). Third, the enzyme 1-acyl-sn-glycerol-3-phosphate acyltransferase converts LPA into phosphatidic acid (PA or 1,2-diacyl-sn-glycerol 3-phosphate) by esterifying an acyl-group to the sn-2 position of the glycerol backbone. PA is then transferred to the inner mitochondrial membrane to continue cardiolipin synthesis. Fourth, magnesium-dependent phosphatidate cytidylyltransferase catalyzes the conversion of PA into CDP-diacylglycerol. Fifth, CDP-diacylglycerol--glycerol-3-phosphate 3-phosphatidyltransferase synthesizes phosphatidylglycerophosphate (PGP). Sixth, phosphatidylglycerophosphatase and protein-tyrosine phosphatase dephosphorylates PGP to form phosphatidylglycerol (PG). Last, cardiolipin synthase catalyzes the synthesis of cardiolipin by transferring a phosphatidyl group from a second CDP-diacylglycerol to PG. It requires a divalent metal cation cofactor. Newly synthesized cardiolipins undergo remodeling, a process carried out by the enzyme tafazzin. A mutated tafazzin gene disrupts this post-synthetic remodeling and causes Barth syndrome (BTHS), an X-linked human disease (PMID: 16973164). BTHS patients seem to lack acyl specificity and consequently, many potential cardiolipin species can exist (PMID: 16226238).

## Reactions and transport
1. NADH + Dihydroxyacetone phosphate + Hydrogen Ion => NAD + Glycerol 3-phosphate; catalyst: Glycerol-3-phosphate dehydrogenase [NAD(+)], cytoplasmic (GPD1)
2. Isododecanoyl-CoA + Glycerol 3-phosphate => Coenzyme A + LPA(i-12:0/0:0); catalyst: Glycerol-3-phosphate acyltransferase 1, mitochondrial (GPAM)
3. LPA(i-12:0/0:0) + Anteisopentadecanoyl-CoA => Coenzyme A + PA(i-12:0/a-15:0); catalyst: 1-acyl-sn-glycerol-3-phosphate acyltransferase epsilon (AGPAT5)
4. Cytidine triphosphate + PA(i-12:0/a-15:0) => CDP-DG(i-12:0/a-15:0) + Pyrophosphate; catalyst: Phosphatidate cytidylyltransferase 2 (CDS2); EC 2.7.7.41
5. CDP-DG(i-12:0/a-15:0) + Glycerol 3-phosphate => Cytidine monophosphate + PGP(i-12:0/a-15:0); catalyst: CDP-diacylglycerol--glycerol-3-phosphate 3-phosphatidyltransferase, mitochondrial (PGS1); EC 2.7.8.5
6. Water + PGP(i-12:0/a-15:0) => PG(i-12:0/a-15:0) + Phosphate; catalyst: Phosphatidylglycerophosphatase and protein-tyrosine phosphatase 1 (PTPMT1)
7. CDP-DG(i-14:0/i-18:0) + PG(i-12:0/a-15:0) => Cytidine monophosphate + CL(i-12:0/a-15:0/i-14:0/i-18:0); catalyst: Cardiolipin synthase (CRLS1)

## Linked pathways
Glycolysis via Dihydroxyacetone phosphate

## Proteins
Phosphatidate cytidylyltransferase 2 (CDS2, O95674); Cardiolipin synthase (CRLS1, Q9UJA2); CDP-diacylglycerol--glycerol-3-phosphate 3-phosphatidyltransferase, mitochondrial (PGS1, Q32NB8); Glycerol-3-phosphate acyltransferase 1, mitochondrial (GPAM, Q9HCL2); Glycerol-3-phosphate dehydrogenase [NAD(+)], cytoplasmic (GPD1, P21695); Phosphatidylglycerophosphatase and protein-tyrosine phosphatase 1 (PTPMT1, Q8WUK0); 1-acyl-sn-glycerol-3-phosphate acyltransferase epsilon (AGPAT5, Q9NUQ2)

## Metabolites
Anteisopentadecanoyl-CoA; CDP-DG(i-12:0/a-15:0); CDP-DG(i-14:0/i-18:0); CL(i-12:0/a-15:0/i-14:0/i-18:0); Coenzyme A; Cytidine monophosphate; Cytidine triphosphate; Dihydroxyacetone phosphate; Glycerol 3-phosphate; Hydrogen Ion; Isododecanoyl-CoA; LPA(i-12:0/0:0); NAD; NADH; PA(i-12:0/a-15:0); PG(i-12:0/a-15:0); PGP(i-12:0/a-15:0); Phosphate; Pyrophosphate; Water

## References
PMID 16678169, PMID 21173190, PMID 22409430, PMID 18238778, PMID 16460752, PMID 24549054, PMID 7772607, PMID 14702039, PMID 17974005